AGORA2 Streptococcus pneumoniae GA40183: Valine, leucine, and isoleucine metabolism
Organism: Streptococcus pneumoniae GA40183
22 reactions and 12 genes.

1. dihydroxy-acid dehydratase (2,3-dihydroxy-3-methylbutanoate), EC 4.2.1.9
   (R)-2,3-Dihydroxy-3-methylbutanoate => 3-methyl-2-oxobutanoate + H2O  (cytosol)
   Genes: 760804.3.2076.peg

2. 3-methyl-2-oxobutanoate synthase, EC 2.3.3.13, 4.1.3.12
   3-Carboxy-3-hydroxy-4-methylpentanoate + CoA + H+ <=> 3-methyl-2-oxobutanoate + Acetyl-CoA + H2O  (cytosol)
   Genes: 760804.3.1682.peg or 760804.3.1683.peg

3. Valine Transaminase, EC 2.6.1.42, 2.6.1.6
   2-Oxoglutarate + L-valine <=> 3-methyl-2-oxobutanoate + L-glutamate  (cytosol)
   Genes: 760804.3.1018_18.peg

4. Isoleucine Transaminase, EC 2.6.1.42
   2-Oxoglutarate + L-isoleucine <=> 3-methyl-2-oxopentanoate + L-glutamate  (cytosol)
   Genes: 760804.3.1018_18.peg

5. 2-oxoisovalerate dehydrogenase (acylating; 3-methyl-2-oxopentanoate), EC 1.2.1.25
   3-methyl-2-oxopentanoate + CoA + NAD+ => 2-methylbutanoyl-CoA(4-) + CO2 + NADH  (cytosol)

6. Leucine Transaminase, EC 2.6.1.42, 2.6.1.6, 2.6.1.67
   2-Oxoglutarate + L-leucine <=> 4-methyl-2-oxopentanoate + L-glutamate  (cytosol)
   Genes: 760804.3.1018_18.peg

7. 2-oxoisovalerate dehydrogenase (acylating; 4-methyl-2-oxopentaoate), EC 1.2.1.25
   4-methyl-2-oxopentanoate + CoA + NAD+ <=> CO2 + Isovaleryl-CoA + NADH  (cytosol)

8. (2R,3S)-3-methylmalate:NAD+ oxidoreductase
   D-erythro-3-Methylmalate + NAD+ => 2-Oxobutanoate + CO2 + NADH  (cytosol)
   Genes: 760804.3.1681.peg

9. (S)-2-Aceto-2-hydroxybutanoate pyruvate-lyase (carboxylating), EC 2.2.1.6
   2-Oxobutanoate + Hydroxy ethyl Thiamin diphosphate <=> (S)-2-Aceto-2-hydroxybutanoate + Thiamine diphosphate  (cytosol)
   Genes: 760804.3.464_6.peg or 760804.3.465_7.peg

10. (S)-2-Aceto-2-hydroxybutanoate isomerase, EC 1.1.1.86, 5.4.99.3
   (S)-2-Aceto-2-hydroxybutanoate <=> (R)-3-Hydroxy-3-methyl-2-oxopentanoate  (cytosol)
   Genes: CN55_RS05450

11. (R)-2,3-Dihydroxy-3-methylpentanoate:NADP+ oxidoreductase, EC 1.1.1.86
   (R)-2,3-Dihydroxy-3-methylpentanoate + NADP+ <=> (R)-3-Hydroxy-3-methyl-2-oxopentanoate + H+ + NADPH  (cytosol)
   Genes: CN55_RS05450

12. ketol-acid reductoisomerase (2-Acetolactate), EC 1.1.1.86
   (S)-2-Aceto-2-hydroxybutanoate + H+ + NADPH <=> (R)-2,3-Dihydroxy-3-methylpentanoate + NADP+  (cytosol)
   Genes: 760804.3.466.peg

13. Dihydroxy-acid dehydratase (2,3-dihydroxy-3-methylpentanoate), EC 4.2.1.9
   (R)-2,3-Dihydroxy-3-methylpentanoate => 3-methyl-2-oxopentanoate + H2O  (cytosol)
   Genes: 760804.3.2076.peg

14. pyruvatethiamin diphosphate acetaldehydetransferase, EC 2.2.1.6
   H+ + Pyruvate + Thiamine diphosphate => CO2 + Hydroxy ethyl Thiamin diphosphate  (cytosol)
   Genes: CN55_RS05445 and CN55_RS05440

15. 2-Acetolactate pyruvate-lyase (carboxylating), EC 2.2.1.6
   (S)-2-Acetolactate + Thiamine diphosphate <=> Hydroxy ethyl Thiamin diphosphate + Pyruvate  (cytosol)
   Genes: 760804.3.464_6.peg or 760804.3.465_7.peg

16. 3-isopropylmalate dehydrogenase (EC 1.1.1.85)
   3-Carboxy-2-hydroxy-4-methylpentanoate + NAD+ <=> 3-Carboxy-4-methyl-2-oxopentanoate + H+ + NADH  (cytosol)
   Genes: 760804.3.1681.peg

17. 2-Oxo-4-methyl-3-carboxypentanoate decarboxylation, EC 1.1.1.85
   3-Carboxy-4-methyl-2-oxopentanoate + H+ => 4-methyl-2-oxopentanoate + CO2  (cytosol)

18. 3-isopropylmalate dehydratase, EC 4.2.1.33
   3-Carboxy-2-hydroxy-4-methylpentanoate <=> 2-Isopropylmaleate + H2O  (cytosol)
   Genes: 760804.3.1679_16.peg

19. 2-isopropylmalate hydratase, EC 4.2.1.33
   2-Isopropylmaleate + H2O <=> 3-Carboxy-3-hydroxy-4-methylpentanoate  (cytosol)
   Genes: 760804.3.1679_16.peg

20. ketol-acid reductoisomerase (2,3-dihydroxy-3-methylbutanoate), EC 1.1.1.86
   (R)-2,3-Dihydroxy-3-methylbutanoate + NADP+ <=> (S)-2-Acetolactate + H+ + NADPH  (cytosol)
   Genes: 760804.3.466.peg

21. (S)-2-Acetolactate isomerase, EC 5.4.99.3, 1.1.1.86
   (S)-2-Acetolactate <=> 2-Oxo-3-hydroxyisovalerate  (cytosol)
   Genes: 760804.3.466.peg

22. ketol-acid reductoisomerase (2,3-dihydroxy-3-methylbutanoate), EC 1.1.1.86
   (R)-2,3-Dihydroxy-3-methylbutanoate + NADP+ <=> 2-Oxo-3-hydroxyisovalerate + H+ + NADPH  (cytosol)
   Genes: 760804.3.466.peg

Genes: CN55_RS05450, 760804.3.1682.peg, 760804.3.1683.peg, 760804.3.464_6.peg, 760804.3.465_7.peg, CN55_RS05445, CN55_RS05440, 760804.3.466.peg, 760804.3.2076.peg, 760804.3.1018_18.peg, 760804.3.1681.peg, 760804.3.1679_16.peg